Pathway: Tyrosine metabolism - Escherichia coli O6:K2:H1 CFT073 (UPEC)
KEGG pathway ecc00350
Organism: Escherichia coli O6:K2:H1 CFT073 (UPEC) (Prokaryotes > Bacteria > Enterobacteria > Escherichia)
Genes are placed on KEGG's reference pathway by orthology. The organism may not use every step.
Class: Metabolism > Amino acid metabolism

Reactions:
* L-Tyrosine <=> 3-(4-Hydroxyphenyl)pyruvate. L-Tyrosine + 2-Oxoglutarate <=> 3-(4-Hydroxyphenyl)pyruvate + L-Glutamate (R00734, EC 2.6.1.1, 2.6.1.57, 2.6.1.9). Catalysed by aspartate aminotransferase: aspC (c1070); histidinol-phosphate aminotransferase: hisC (c2548); aromatic-amino-acid transaminase: tyrB (c5031).
* Succinate semialdehyde => Succinate. Succinate semialdehyde + NAD+ + H2O <=> Succinate + NADH + H+ (R00713, EC 1.2.1.16). Catalysed by succinate-semialdehyde dehydrogenase / glutarate-semialdehyde dehydrogenase: gabD (c3209).
* Succinate semialdehyde => Succinate. Succinate semialdehyde + NADP+ + H2O <=> Succinate + NADPH + H+ (R00714, EC 1.2.1.16, 1.2.1.79). Catalysed by succinate-semialdehyde dehydrogenase / glutarate-semialdehyde dehydrogenase: gabD.
* (R)-3-(4-Hydroxyphenyl)lactate <=> 3-(4-Hydroxyphenyl)pyruvate. (R)-3-(4-Hydroxyphenyl)lactate + NAD+ <=> 3-(4-Hydroxyphenyl)pyruvate + NADH + H+ (R03337, EC 1.1.1.237). Catalysed by hydroxycarboxylate dehydrogenase B: ybiC (c0885).
* (R)-3-(4-Hydroxyphenyl)lactate <=> 3-(4-Hydroxyphenyl)pyruvate. (R)-3-(4-Hydroxyphenyl)lactate + NADP+ <=> 3-(4-Hydroxyphenyl)pyruvate + NADPH + H+ (R03339, EC 1.1.1.237). Catalysed by hydroxycarboxylate dehydrogenase B: ybiC.
* 3,4-Dihydroxyphenylethyleneglycol <=> 3,4-Dihydroxymandelaldehyde. 3,4-Dihydroxyphenylethyleneglycol + NAD+ <=> 3,4-Dihydroxymandelaldehyde + NADH + H+ (R04880, EC 1.1.1.1). Catalysed by S-(hydroxymethyl)glutathione dehydrogenase / alcohol dehydrogenase: adhC (c0465); acetaldehyde dehydrogenase / alcohol dehydrogenase: adhE (c1705); alcohol dehydrogenase, propanol-preferring: adhP (c1911); alcohol dehydrogenase: yiaY (c4410).
